One subsystem of ecModel_batch (SysBioChalmers/workshops), a genome-scale metabolic model of Saccharomyces cerevisiae S288C: 186 reactions and 24 genes (part 2 of 2).

95. B-hydroxyacyl-CoA dehydratase (trans-hexacos-2-enoyl-CoA) (No1)
   (S)-3-hydroxyhexacosanoyl-CoA [endoplasmic reticulum membrane] + 2.9551e-10 prot_P40857 [cytoplasm] => H2O [endoplasmic reticulum membrane] + trans-hexacos-2-enoyl-CoA [endoplasmic reticulum membrane]
   Genes: PHS1

96. trans-2-enoyl-CoA reductase (n-C26:0CoA) (No1)
   H+ [endoplasmic reticulum membrane] + NADPH [endoplasmic reticulum membrane] + trans-hexacos-2-enoyl-CoA [endoplasmic reticulum membrane] + 0.0064599 prot_Q99190 [cytoplasm] => NADP(+) [endoplasmic reticulum membrane] + hexacosanoyl-CoA [endoplasmic reticulum membrane]
   Genes: TSC13

97. B-hydroxyacyl-CoA dehydratase (trans-hexacos-2-enoyl-CoA) (reversible) (No1)
   H2O [endoplasmic reticulum membrane] + trans-hexacos-2-enoyl-CoA [endoplasmic reticulum membrane] + 2.9551e-10 prot_P40857 [cytoplasm] => (S)-3-hydroxyhexacosanoyl-CoA [endoplasmic reticulum membrane]
   Genes: PHS1

98. B-hydroxyacyl-CoA dehydratase (trans-tetracos-2-enoyl-CoA) (reversible) (No1)
   H2O [endoplasmic reticulum membrane] + trans-tetracos-2-enoyl-CoA [endoplasmic reticulum membrane] + 2.9551e-10 prot_P40857 [cytoplasm] => 3-hydroxytetracosanoyl-CoA [endoplasmic reticulum membrane]
   Genes: PHS1

99. elongase II or III (3-oxotetracosanoyl-CoA) (No2)
   0.00010288 prot_P40319 [cytoplasm] + pmet_r_2159 [endoplasmic reticulum membrane] => CO2 [endoplasmic reticulum membrane] + CoA [endoplasmic reticulum membrane] + 3-oxotetracosanoyl-CoA [endoplasmic reticulum membrane]
   Genes: ELO3

100. B-hydroxyacyl-CoA dehydratase (trans-docos-2-enoyl-CoA) (reversible) (No1)
   H2O [endoplasmic reticulum membrane] + trans-docos-2-enoyl-CoA [endoplasmic reticulum membrane] + 2.9551e-10 prot_P40857 [cytoplasm] => 3-hydroxydocosanoyl-CoA [endoplasmic reticulum membrane]
   Genes: PHS1

101. elongase II or III (3-oxodocosanoyl-CoA) (No2)
   0.00010288 prot_P40319 [cytoplasm] + pmet_r_2158 [endoplasmic reticulum membrane] => CO2 [endoplasmic reticulum membrane] + CoA [endoplasmic reticulum membrane] + 3-oxodocosanoyl-CoA [endoplasmic reticulum membrane]
   Genes: ELO3

102. B-hydroxyacyl-CoA dehydratase (trans-icos-2-enoyl-CoA) (reversible) (No1)
   H2O [endoplasmic reticulum membrane] + trans-icos-2-enoyl-CoA [endoplasmic reticulum membrane] + 2.9551e-10 prot_P40857 [cytoplasm] => 3-hydroxyicosanoyl-CoA [endoplasmic reticulum membrane]
   Genes: PHS1

103. elongase II or III (3-oxoicosanoyl-CoA) (No2)
   pmet_r_2157 [endoplasmic reticulum membrane] + 0.00010288 prot_P40319 [cytoplasm] => CO2 [endoplasmic reticulum membrane] + CoA [endoplasmic reticulum membrane] + 3-oxoicosanoyl-CoA [endoplasmic reticulum membrane]
   Genes: ELO3

104. stearoyl-CoA desaturase (n-C18:0CoA -> n-C18:1CoA), ER membrane (No1)
   H+ [endoplasmic reticulum membrane] + stearoyl-CoA [endoplasmic reticulum membrane] + oxygen [endoplasmic reticulum membrane] + NADH [endoplasmic reticulum membrane] + 0.00079365 prot_P21147 [cytoplasm] => 2 H2O [endoplasmic reticulum membrane] + NAD [endoplasmic reticulum membrane] + oleoyl-CoA [endoplasmic reticulum membrane]
   Genes: OLE1

105. fatty-acid--CoA ligase (octadecenoate), ER membrane (reversible) (arm)
   oleoyl-CoA + AMP + diphosphate => pmet_r_2199_REV  (endoplasmic reticulum membrane)
   Genes: FAA4 or FAA1

106. fatty-acid--CoA ligase (octadecenoate), ER membrane (reversible) (No1)
   0.00079271 prot_P47912 [cytoplasm] + pmet_r_2199_REV [endoplasmic reticulum membrane] => CoA [endoplasmic reticulum membrane] + ATP [endoplasmic reticulum membrane] + oleate [endoplasmic reticulum membrane]
   Genes: FAA4

107. fatty-acid--CoA ligase (octadecenoate), ER membrane (arm)
   CoA + ATP + oleate => pmet_r_2199  (endoplasmic reticulum membrane)
   Genes: FAA4 or FAA1

108. fatty-acid--CoA ligase (octadecenoate), ER membrane (No1)
   0.0095785 prot_P47912 [cytoplasm] + pmet_r_2199 [endoplasmic reticulum membrane] => oleoyl-CoA [endoplasmic reticulum membrane] + AMP [endoplasmic reticulum membrane] + diphosphate [endoplasmic reticulum membrane]
   Genes: FAA4

109. fatty-acid--CoA ligase (octadecenoate), ER membrane (No2)
   0.0095785 prot_P30624 [cytoplasm] + pmet_r_2199 [endoplasmic reticulum membrane] => oleoyl-CoA [endoplasmic reticulum membrane] + AMP [endoplasmic reticulum membrane] + diphosphate [endoplasmic reticulum membrane]
   Genes: FAA1

110. fatty-acid--CoA ligase (octadecenoate), ER membrane (reversible) (No2)
   0.00079271 prot_P30624 [cytoplasm] + pmet_r_2199_REV [endoplasmic reticulum membrane] => CoA [endoplasmic reticulum membrane] + ATP [endoplasmic reticulum membrane] + oleate [endoplasmic reticulum membrane]
   Genes: FAA1

111. fatty-acid--CoA ligase (octadecanoate), ER membrane (reversible) (arm)
   stearoyl-CoA + AMP + diphosphate => pmet_r_2198_REV  (endoplasmic reticulum membrane)
   Genes: FAA4 or FAA1

112. fatty-acid--CoA ligase (octadecanoate), ER membrane (reversible) (No1)
   0.00079271 prot_P47912 [cytoplasm] + pmet_r_2198_REV [endoplasmic reticulum membrane] => CoA [endoplasmic reticulum membrane] + ATP [endoplasmic reticulum membrane] + stearate [endoplasmic reticulum membrane]
   Genes: FAA4

113. fatty-acid--CoA ligase (octadecanoate), ER membrane (arm)
   CoA + ATP + stearate => pmet_r_2198  (endoplasmic reticulum membrane)
   Genes: FAA4 or FAA1

114. fatty-acid--CoA ligase (octadecanoate), ER membrane (No1)
   0.0095785 prot_P47912 [cytoplasm] + pmet_r_2198 [endoplasmic reticulum membrane] => stearoyl-CoA [endoplasmic reticulum membrane] + AMP [endoplasmic reticulum membrane] + diphosphate [endoplasmic reticulum membrane]
   Genes: FAA4

115. fatty-acid--CoA ligase (octadecanoate), ER membrane (No2)
   0.0095785 prot_P30624 [cytoplasm] + pmet_r_2198 [endoplasmic reticulum membrane] => stearoyl-CoA [endoplasmic reticulum membrane] + AMP [endoplasmic reticulum membrane] + diphosphate [endoplasmic reticulum membrane]
   Genes: FAA1

116. fatty-acid--CoA ligase (octadecanoate), ER membrane (reversible) (No2)
   0.00079271 prot_P30624 [cytoplasm] + pmet_r_2198_REV [endoplasmic reticulum membrane] => CoA [endoplasmic reticulum membrane] + ATP [endoplasmic reticulum membrane] + stearate [endoplasmic reticulum membrane]
   Genes: FAA1

117. B-hydroxyacyl-CoA dehydratase (trans-octadec-2-enoyl-CoA) (reversible) (No1)
   H2O [endoplasmic reticulum membrane] + trans-octadec-2-enoyl-CoA [endoplasmic reticulum membrane] + 2.9551e-10 prot_P40857 [cytoplasm] => 3-hydroxyoctadecanoyl-CoA [endoplasmic reticulum membrane]
   Genes: PHS1

118. palmitoyl-CoA desaturase (n-C16:0CoA -> n-C16:1CoA), ER membrane (No1)
   H+ [endoplasmic reticulum membrane] + palmitoyl-CoA [endoplasmic reticulum membrane] + oxygen [endoplasmic reticulum membrane] + NADH [endoplasmic reticulum membrane] + 0.00055556 prot_P21147 [cytoplasm] => 2 H2O [endoplasmic reticulum membrane] + palmitoleoyl-CoA(4-) [endoplasmic reticulum membrane] + NAD [endoplasmic reticulum membrane]
   Genes: OLE1

119. fatty-acid--CoA ligase (hexadecenoate), ER membrane (reversible) (arm)
   palmitoleoyl-CoA(4-) + AMP + diphosphate => pmet_r_2197_REV  (endoplasmic reticulum membrane)
   Genes: FAA4 or FAA1

120. fatty-acid--CoA ligase (hexadecenoate), ER membrane (reversible) (No1)
   0.00079271 prot_P47912 [cytoplasm] + pmet_r_2197_REV [endoplasmic reticulum membrane] => CoA [endoplasmic reticulum membrane] + ATP [endoplasmic reticulum membrane] + palmitoleate [endoplasmic reticulum membrane]
   Genes: FAA4

121. fatty-acid--CoA ligase (hexadecenoate), ER membrane (arm)
   CoA + ATP + palmitoleate => pmet_r_2197  (endoplasmic reticulum membrane)
   Genes: FAA4 or FAA1

122. fatty-acid--CoA ligase (hexadecenoate), ER membrane (No1)
   0.0095785 prot_P47912 [cytoplasm] + pmet_r_2197 [endoplasmic reticulum membrane] => palmitoleoyl-CoA(4-) [endoplasmic reticulum membrane] + AMP [endoplasmic reticulum membrane] + diphosphate [endoplasmic reticulum membrane]
   Genes: FAA4

123. fatty-acid--CoA ligase (hexadecenoate), ER membrane (No2)
   0.0095785 prot_P30624 [cytoplasm] + pmet_r_2197 [endoplasmic reticulum membrane] => palmitoleoyl-CoA(4-) [endoplasmic reticulum membrane] + AMP [endoplasmic reticulum membrane] + diphosphate [endoplasmic reticulum membrane]
   Genes: FAA1

124. fatty-acid--CoA ligase (hexadecenoate), ER membrane (reversible) (No2)
   0.00079271 prot_P30624 [cytoplasm] + pmet_r_2197_REV [endoplasmic reticulum membrane] => CoA [endoplasmic reticulum membrane] + ATP [endoplasmic reticulum membrane] + palmitoleate [endoplasmic reticulum membrane]
   Genes: FAA1

125. fatty-acid--CoA ligase (hexadecanoate), ER membrane (reversible) (arm)
   palmitoyl-CoA + AMP + diphosphate => pmet_r_2196_REV  (endoplasmic reticulum membrane)
   Genes: FAA4 or FAA1

126. fatty-acid--CoA ligase (hexadecanoate), ER membrane (reversible) (No1)
   0.00079271 prot_P47912 [cytoplasm] + pmet_r_2196_REV [endoplasmic reticulum membrane] => CoA [endoplasmic reticulum membrane] + ATP [endoplasmic reticulum membrane] + palmitate [endoplasmic reticulum membrane]
   Genes: FAA4

127. fatty-acid--CoA ligase (hexadecanoate), ER membrane (arm)
   CoA + ATP + palmitate => pmet_r_2196  (endoplasmic reticulum membrane)
   Genes: FAA4 or FAA1

128. fatty-acid--CoA ligase (hexadecanoate), ER membrane (No1)
   0.0095785 prot_P47912 [cytoplasm] + pmet_r_2196 [endoplasmic reticulum membrane] => palmitoyl-CoA [endoplasmic reticulum membrane] + AMP [endoplasmic reticulum membrane] + diphosphate [endoplasmic reticulum membrane]
   Genes: FAA4

129. fatty-acid--CoA ligase (hexadecanoate), ER membrane (No2)
   0.0095785 prot_P30624 [cytoplasm] + pmet_r_2196 [endoplasmic reticulum membrane] => palmitoyl-CoA [endoplasmic reticulum membrane] + AMP [endoplasmic reticulum membrane] + diphosphate [endoplasmic reticulum membrane]
   Genes: FAA1

130. fatty-acid--CoA ligase (hexadecanoate), ER membrane (reversible) (No2)
   0.00079271 prot_P30624 [cytoplasm] + pmet_r_2196_REV [endoplasmic reticulum membrane] => CoA [endoplasmic reticulum membrane] + ATP [endoplasmic reticulum membrane] + palmitate [endoplasmic reticulum membrane]
   Genes: FAA1

131. B-hydroxyacyl-CoA dehydratase (trans-hexadec-2-enoyl-CoA) (reversible) (No1)
   H2O [endoplasmic reticulum membrane] + trans-hexadec-2-enoyl-CoA [endoplasmic reticulum membrane] + 2.9551e-10 prot_P40857 [cytoplasm] => (S)-3-hydroxypalmitoyl-CoA [endoplasmic reticulum membrane]
   Genes: PHS1

132. fatty-acid--CoA ligase (tetradecanoate), ER membrane (reversible) (arm)
   myristoyl-CoA + AMP + diphosphate => pmet_r_2195_REV  (endoplasmic reticulum membrane)
   Genes: FAA4 or FAA1

133. fatty-acid--CoA ligase (tetradecanoate), ER membrane (reversible) (No1)
   0.00079271 prot_P47912 [cytoplasm] + pmet_r_2195_REV [endoplasmic reticulum membrane] => CoA [endoplasmic reticulum membrane] + ATP [endoplasmic reticulum membrane] + myristate [endoplasmic reticulum membrane]
   Genes: FAA4

134. fatty-acid--CoA ligase (tetradecanoate), ER membrane (arm)
   CoA + ATP + myristate => pmet_r_2195  (endoplasmic reticulum membrane)
   Genes: FAA4 or FAA1

135. fatty-acid--CoA ligase (tetradecanoate), ER membrane (No1)
   pmet_r_2195 [endoplasmic reticulum membrane] + 0.0095785 prot_P47912 [cytoplasm] => myristoyl-CoA [endoplasmic reticulum membrane] + AMP [endoplasmic reticulum membrane] + diphosphate [endoplasmic reticulum membrane]
   Genes: FAA4

136. fatty-acid--CoA ligase (tetradecanoate), ER membrane (No2)
   0.0095785 prot_P30624 [cytoplasm] + pmet_r_2195 [endoplasmic reticulum membrane] => myristoyl-CoA [endoplasmic reticulum membrane] + AMP [endoplasmic reticulum membrane] + diphosphate [endoplasmic reticulum membrane]
   Genes: FAA1

137. fatty-acid--CoA ligase (tetradecanoate), ER membrane (reversible) (No2)
   0.00079271 prot_P30624 [cytoplasm] + pmet_r_2195_REV [endoplasmic reticulum membrane] => CoA [endoplasmic reticulum membrane] + ATP [endoplasmic reticulum membrane] + myristate [endoplasmic reticulum membrane]
   Genes: FAA1

138. B-hydroxyacyl-CoA dehydratase (trans-tetradec-2-enoyl-CoA) (reversible) (No1)
   H2O [endoplasmic reticulum membrane] + trans-tetradec-2-enoyl-CoA [endoplasmic reticulum membrane] + 2.9551e-10 prot_P40857 [cytoplasm] => (S)-3-hydroxytetradecanoyl-CoA [endoplasmic reticulum membrane]
   Genes: PHS1

139. fatty-acid--CoA ligase (dodecanoate), ER membrane (No1)
   CoA [endoplasmic reticulum membrane] + ATP [endoplasmic reticulum membrane] + laurate [endoplasmic reticulum membrane] + 0.0095785 prot_P30624 [cytoplasm] => lauroyl-CoA [endoplasmic reticulum membrane] + AMP [endoplasmic reticulum membrane] + diphosphate [endoplasmic reticulum membrane]
   Genes: FAA1

140. fatty-acid--CoA ligase (dodecanoate), ER membrane (reversible) (No1)
   lauroyl-CoA [endoplasmic reticulum membrane] + AMP [endoplasmic reticulum membrane] + diphosphate [endoplasmic reticulum membrane] + 0.00079271 prot_P30624 [cytoplasm] => CoA [endoplasmic reticulum membrane] + ATP [endoplasmic reticulum membrane] + laurate [endoplasmic reticulum membrane]
   Genes: FAA1

141. fatty-acid--CoA ligase (dodecanoate), lipid particle (No1)
   CoA [lipid particle] + ATP [lipid particle] + laurate [lipid particle] + 0.0095785 prot_P30624 [cytoplasm] => diphosphate [lipid particle] + AMP [lipid particle] + lauroyl-CoA [lipid particle]
   Genes: FAA1

142. fatty-acid--CoA ligase (dodecanoate), lipid particle (reversible) (No1)
   diphosphate [lipid particle] + AMP [lipid particle] + lauroyl-CoA [lipid particle] + 0.00079271 prot_P30624 [cytoplasm] => CoA [lipid particle] + ATP [lipid particle] + laurate [lipid particle]
   Genes: FAA1

143. fatty-acid--CoA ligase (tetradecanoate), lipid particle (arm)
   CoA + ATP + myristate => pmet_r_2201  (lipid particle)
   Genes: FAA4 or FAA1

144. fatty-acid--CoA ligase (tetradecanoate), lipid particle (No1)
   0.0095785 prot_P47912 [cytoplasm] + pmet_r_2201 [lipid particle] => diphosphate [lipid particle] + AMP [lipid particle] + myristoyl-CoA [lipid particle]
   Genes: FAA4

145. fatty-acid--CoA ligase (tetradecanoate), lipid particle (reversible) (arm)
   diphosphate + AMP + myristoyl-CoA => pmet_r_2201_REV  (lipid particle)
   Genes: FAA4 or FAA1

146. fatty-acid--CoA ligase (tetradecanoate), lipid particle (reversible) (No1)
   0.00079271 prot_P47912 [cytoplasm] + pmet_r_2201_REV [lipid particle] => CoA [lipid particle] + ATP [lipid particle] + myristate [lipid particle]
   Genes: FAA4

147. fatty-acid--CoA ligase (tetradecanoate), lipid particle (reversible) (No2)
   0.00079271 prot_P30624 [cytoplasm] + pmet_r_2201_REV [lipid particle] => CoA [lipid particle] + ATP [lipid particle] + myristate [lipid particle]
   Genes: FAA1

148. fatty-acid--CoA ligase (tetradecanoate), lipid particle (No2)
   0.0095785 prot_P30624 [cytoplasm] + pmet_r_2201 [lipid particle] => diphosphate [lipid particle] + AMP [lipid particle] + myristoyl-CoA [lipid particle]
   Genes: FAA1

149. fatty-acid--CoA ligase (hexadecanoate), lipid particle (arm)
   CoA + ATP + palmitate => pmet_r_2202  (lipid particle)
   Genes: FAA4 or FAA1

150. fatty-acid--CoA ligase (hexadecanoate), lipid particle (No1)
   0.0095785 prot_P47912 [cytoplasm] + pmet_r_2202 [lipid particle] => diphosphate [lipid particle] + AMP [lipid particle] + palmitoyl-CoA [lipid particle]
   Genes: FAA4

151. fatty-acid--CoA ligase (hexadecanoate), lipid particle (reversible) (arm)
   diphosphate + AMP + palmitoyl-CoA => pmet_r_2202_REV  (lipid particle)
   Genes: FAA4 or FAA1

152. fatty-acid--CoA ligase (hexadecanoate), lipid particle (reversible) (No1)
   0.00079271 prot_P47912 [cytoplasm] + pmet_r_2202_REV [lipid particle] => CoA [lipid particle] + ATP [lipid particle] + palmitate [lipid particle]
   Genes: FAA4

153. fatty-acid--CoA ligase (hexadecanoate), lipid particle (reversible) (No2)
   0.00079271 prot_P30624 [cytoplasm] + pmet_r_2202_REV [lipid particle] => CoA [lipid particle] + ATP [lipid particle] + palmitate [lipid particle]
   Genes: FAA1

154. fatty-acid--CoA ligase (hexadecanoate), lipid particle (No2)
   0.0095785 prot_P30624 [cytoplasm] + pmet_r_2202 [lipid particle] => diphosphate [lipid particle] + AMP [lipid particle] + palmitoyl-CoA [lipid particle]
   Genes: FAA1

155. fatty-acid--CoA ligase (hexadecenoate), lipid particle (arm)
   CoA + ATP + palmitoleate => pmet_r_2203  (lipid particle)
   Genes: FAA4 or FAA1

156. fatty-acid--CoA ligase (hexadecenoate), lipid particle (No1)
   0.0095785 prot_P47912 [cytoplasm] + pmet_r_2203 [lipid particle] => diphosphate [lipid particle] + AMP [lipid particle] + palmitoleoyl-CoA(4-) [lipid particle]
   Genes: FAA4

157. fatty-acid--CoA ligase (hexadecenoate), lipid particle (reversible) (arm)
   diphosphate + AMP + palmitoleoyl-CoA(4-) => pmet_r_2203_REV  (lipid particle)
   Genes: FAA4 or FAA1

158. fatty-acid--CoA ligase (hexadecenoate), lipid particle (reversible) (No1)
   0.00079271 prot_P47912 [cytoplasm] + pmet_r_2203_REV [lipid particle] => CoA [lipid particle] + ATP [lipid particle] + palmitoleate [lipid particle]
   Genes: FAA4

159. fatty-acid--CoA ligase (hexadecenoate), lipid particle (reversible) (No2)
   0.00079271 prot_P30624 [cytoplasm] + pmet_r_2203_REV [lipid particle] => CoA [lipid particle] + ATP [lipid particle] + palmitoleate [lipid particle]
   Genes: FAA1

160. fatty-acid--CoA ligase (hexadecenoate), lipid particle (No2)
   0.0095785 prot_P30624 [cytoplasm] + pmet_r_2203 [lipid particle] => diphosphate [lipid particle] + AMP [lipid particle] + palmitoleoyl-CoA(4-) [lipid particle]
   Genes: FAA1

161. fatty-acid--CoA ligase (octadecanoate), lipid particle (arm)
   CoA + ATP + stearate => pmet_r_2204  (lipid particle)
   Genes: FAA4 or FAA1

162. fatty-acid--CoA ligase (octadecanoate), lipid particle (No1)
   0.0095785 prot_P47912 [cytoplasm] + pmet_r_2204 [lipid particle] => diphosphate [lipid particle] + AMP [lipid particle] + stearoyl-CoA [lipid particle]
   Genes: FAA4

163. fatty-acid--CoA ligase (octadecanoate), lipid particle (reversible) (arm)
   diphosphate + AMP + stearoyl-CoA => pmet_r_2204_REV  (lipid particle)
   Genes: FAA4 or FAA1

164. fatty-acid--CoA ligase (octadecanoate), lipid particle (reversible) (No1)
   0.00079271 prot_P47912 [cytoplasm] + pmet_r_2204_REV [lipid particle] => CoA [lipid particle] + ATP [lipid particle] + stearate [lipid particle]
   Genes: FAA4

165. fatty-acid--CoA ligase (octadecanoate), lipid particle (reversible) (No2)
   0.00079271 prot_P30624 [cytoplasm] + pmet_r_2204_REV [lipid particle] => CoA [lipid particle] + ATP [lipid particle] + stearate [lipid particle]
   Genes: FAA1

166. fatty-acid--CoA ligase (octadecanoate), lipid particle (No2)
   0.0095785 prot_P30624 [cytoplasm] + pmet_r_2204 [lipid particle] => diphosphate [lipid particle] + AMP [lipid particle] + stearoyl-CoA [lipid particle]
   Genes: FAA1

167. fatty-acid--CoA ligase (octadecenoate), lipid particle (arm)
   CoA + ATP + oleate => pmet_r_2205  (lipid particle)
   Genes: FAA4 or FAA1

168. fatty-acid--CoA ligase (octadecenoate), lipid particle (No1)
   0.0095785 prot_P47912 [cytoplasm] + pmet_r_2205 [lipid particle] => diphosphate [lipid particle] + AMP [lipid particle] + oleoyl-CoA [lipid particle]
   Genes: FAA4

169. fatty-acid--CoA ligase (octadecenoate), lipid particle (reversible) (arm)
   diphosphate + AMP + oleoyl-CoA => pmet_r_2205_REV  (lipid particle)
   Genes: FAA4 or FAA1

170. fatty-acid--CoA ligase (octadecenoate), lipid particle (reversible) (No1)
   0.00079271 prot_P47912 [cytoplasm] + pmet_r_2205_REV [lipid particle] => CoA [lipid particle] + ATP [lipid particle] + oleate [lipid particle]
   Genes: FAA4

171. fatty-acid--CoA ligase (octadecenoate), lipid particle (reversible) (No2)
   0.00079271 prot_P30624 [cytoplasm] + pmet_r_2205_REV [lipid particle] => CoA [lipid particle] + ATP [lipid particle] + oleate [lipid particle]
   Genes: FAA1

172. fatty-acid--CoA ligase (octadecenoate), lipid particle (No2)
   0.0095785 prot_P30624 [cytoplasm] + pmet_r_2205 [lipid particle] => diphosphate [lipid particle] + AMP [lipid particle] + oleoyl-CoA [lipid particle]
   Genes: FAA1

173. fatty-acid--CoA ligase (hexadecenoate), peroxisome (No1)
   ATP [peroxisome] + CoA [peroxisome] + palmitoleate [peroxisome] + 0.0095785 prot_P39518 [cytoplasm] => AMP [peroxisome] + diphosphate [peroxisome] + palmitoleoyl-CoA(4-) [peroxisome]
   Genes: FAA2

174. acyl-CoA oxidase (palmitoleoyl-CoA) (No1)
   oxygen [peroxisome] + palmitoleoyl-CoA(4-) [peroxisome] + 3.2337e-05 prot_P13711 [cytoplasm] => hydrogen peroxide [peroxisome] + trans-2,cis-9-hexadecadienoyl-CoA [peroxisome]
   Genes: POX1

175. fatty-acid--CoA ligase (hexadecenoate), peroxisome (reversible) (No1)
   AMP [peroxisome] + diphosphate [peroxisome] + palmitoleoyl-CoA(4-) [peroxisome] + 0.00079271 prot_P39518 [cytoplasm] => ATP [peroxisome] + CoA [peroxisome] + palmitoleate [peroxisome]
   Genes: FAA2

176. fatty-acid--CoA ligase (octadecenoate), peroxisome (No1)
   ATP [peroxisome] + CoA [peroxisome] + oleate [peroxisome] + 0.0095785 prot_P39518 [cytoplasm] => AMP [peroxisome] + diphosphate [peroxisome] + oleoyl-CoA [peroxisome]
   Genes: FAA2

177. acyl-CoA oxidase (oleoyl-CoA) (No1)
   oleoyl-CoA [peroxisome] + oxygen [peroxisome] + 3.2337e-05 prot_P13711 [cytoplasm] => hydrogen peroxide [peroxisome] + trans-2,cis-9-octadecadienoyl-CoA [peroxisome]
   Genes: POX1

178. fatty-acid--CoA ligase (octadecenoate), peroxisome (reversible) (No1)
   AMP [peroxisome] + diphosphate [peroxisome] + oleoyl-CoA [peroxisome] + 0.00079271 prot_P39518 [cytoplasm] => ATP [peroxisome] + CoA [peroxisome] + oleate [peroxisome]
   Genes: FAA2

179. fatty-acid--CoA ligase (arachidate), cell envelope (No1)
   ATP [cell envelope] + CoA [cell envelope] + arachidate [cell envelope] + 0.0095785 prot_P39002 [cytoplasm] => AMP [cell envelope] + diphosphate [cell envelope] + icosanoyl-CoA [cell envelope]
   Genes: FAA3

180. fatty-acid--CoA ligase (arachidate), cell envelope (reversible) (No1)
   AMP [cell envelope] + diphosphate [cell envelope] + icosanoyl-CoA [cell envelope] + 0.00079271 prot_P39002 [cytoplasm] => ATP [cell envelope] + CoA [cell envelope] + arachidate [cell envelope]
   Genes: FAA3

181. fatty-acid--CoA ligase (behenate), cell envelope (No1)
   ATP [cell envelope] + CoA [cell envelope] + behenate [cell envelope] + 0.0095785 prot_P39002 [cytoplasm] => AMP [cell envelope] + diphosphate [cell envelope] + docosanoyl-CoA [cell envelope]
   Genes: FAA3

182. fatty-acid--CoA ligase (behenate), cell envelope (reversible) (No1)
   AMP [cell envelope] + diphosphate [cell envelope] + docosanoyl-CoA [cell envelope] + 0.00079271 prot_P39002 [cytoplasm] => ATP [cell envelope] + CoA [cell envelope] + behenate [cell envelope]
   Genes: FAA3

183. fatty-acid--CoA ligase (lignoceric acid), cell envelope (No1)
   ATP [cell envelope] + CoA [cell envelope] + lignoceric acid [cell envelope] + 0.0095785 prot_P39002 [cytoplasm] => AMP [cell envelope] + diphosphate [cell envelope] + tetracosanoyl-CoA [cell envelope]
   Genes: FAA3

184. fatty-acid--CoA ligase (lignoceric acid), cell envelope (reversible) (No1)
   AMP [cell envelope] + diphosphate [cell envelope] + tetracosanoyl-CoA [cell envelope] + 0.00079271 prot_P39002 [cytoplasm] => ATP [cell envelope] + CoA [cell envelope] + lignoceric acid [cell envelope]
   Genes: FAA3

185. fatty-acid--CoA ligase (cerotic acid), cell envelope (No1)
   ATP [cell envelope] + CoA [cell envelope] + cerotic acid [cell envelope] + 0.0095785 prot_P39002 [cytoplasm] => AMP [cell envelope] + diphosphate [cell envelope] + hexacosanoyl-CoA [cell envelope]
   Genes: FAA3

186. fatty-acid--CoA ligase (cerotic acid), cell envelope (reversible) (No1)
   AMP [cell envelope] + diphosphate [cell envelope] + hexacosanoyl-CoA [cell envelope] + 0.00079271 prot_P39002 [cytoplasm] => ATP [cell envelope] + CoA [cell envelope] + cerotic acid [cell envelope]
   Genes: FAA3

Subsystem: Fatty acid metabolism